model (cdalldorf/coralme): Cysteine Metabolism
Organism: an organism or community that the file does not name
11 reactions and 17 genes.
The model file names no subsystems; reactions are grouped by the subsystem or pathway that their identifiers have in BiGG, VMH, KEGG or MetaCyc, so a group may be only a fragment of its pathway.

reaction | equation | compartment | EC | gene rule | PMID
ADSK: Adenylyl-sulfate kinase | Adenosine 5'-phosphosulfate + ATP => ADP + H+ + 3'-Phosphoadenylyl sulfate | cytosol | 2.7.1.25, 2.7.7.4 | G_PA14_57720 [I9X27_23900] and G_PA14_57710 [I9X27_23895] | -
PAPSR: Phosphoadenylyl-sulfate reductase (thioredoxin) | 3'-Phosphoadenylyl sulfate + Reduced thioredoxin => 2 H+ + Adenosine 3',5'-bisphosphate + Sulfite + Oxidized thioredoxin | cytosol | 1.8.4.8 | (G_PA14_41840 [I9X27_16960] and G_PA14_11340 [I9X27_04480]) or (G_PA14_41840 [I9X27_16960] and G_PA14_69200 [I9X27_28070]) | -
BPNT: 3',5'-bisphosphate nucleotidase | H2O + Adenosine 3',5'-bisphosphate => AMP + Phosphate | cytosol | 3.1.3.7, 3.1.3.97 | G_PA14_68370 [I9X27_27735] | -
SULR: Sulfite reductase (NADPH2) | 5 H+ + 3 NADPH + Sulfite => 3 H2O + Hydrogen sulfide + 3 NADP+ | cytosol | 1.8.1.2 | G_PA14_10550 [I9X27_04110] or G_PA14_40770 [I9X27_16520] or G_PA14_58560 [I9X27_24250] | -
CYSS: Cysteine synthase | O-Acetyl-L-serine + Hydrogen sulfide => Acetate + L-Cysteine + H+ | cytosol | 2.5.1.47, 2.5.1.65 | G_PA14_29110 [I9X27_11655] or G_PA14_52210 [I9X27_21650] or G_PA14_50660 [I9X27_20480] | -
CYSDS: Cysteine Desulfhydrase | L-Cysteine + H2O => Hydrogen sulfide + Ammonium + Pyruvate | cytosol | 4.4.1.1, 4.4.1.28, 4.4.1.8 | G_PA14_05230 [I9X27_02045] | -
PAPSR2: Phosphoadenylyl-sulfate reductase (glutaredoxin) | Glutaredoxin (reduced) + 3'-Phosphoadenylyl sulfate => Glutaredoxin (oxidized) + 2 H+ + Adenosine 3',5'-bisphosphate + Sulfite | cytosol | 1.8.4.8 | G_PA14_41840 [I9X27_16960] and G_PA14_67740 [I9X27_27485] | -
AMPTASECG: Alanyl aminopeptidase (cys-gly) | Cys-Gly + H2O => L-Cysteine + Glycine | cytosol | 3.4.11.1, 3.4.11.2, 3.4.11.23, 3.4.13.-, 3.4.13.18 | G_PA14_24270 [I9X27_09590] or G_PA14_14470 [I9X27_05615] | -
SERAT: Serine O-acetyltransferase | Acetyl-CoA + L-Serine <=> O-Acetyl-L-serine + CoA | cytosol | 2.3.1.30 | G_PA14_14700 [I9X27_05805] | -
SLCYSS: O-acetyl-L-serine sulfhydrylase | O-Acetyl-L-serine + Thiosulfate => Acetate + S-Sulfo-L-cysteine | cytosol | 2.5.1.47 | G_PA14_52210 [I9X27_21650] | -
SCYSSL: S-sulfo-L-cysteine sulfite lyase | 2 Reduced glutathione + S-Sulfo-L-cysteine => L-Cysteine + Oxidized glutathione + H+ + Sulfite | cytosol | - | - | -